Pathway: Biosynthesis of cofactors - Medicago truncatula (barrel medic) (part 2 of 2)
KEGG pathway mtr01240
Organism: Medicago truncatula (barrel medic) (Eukaryotes > Plants > Eudicots > Pea family)
The steps and any description are KEGG's general ones. This genome's genes are matched to them by orthology.

## Adenine ribonucleotide biosynthesis, IMP => ADP,ATP (module M00049, complete in this genome)
(2) N6-(1,2-Dicarboxyethyl)-AMP => AMP. N6-(1,2-Dicarboxyethyl)-AMP <=> Fumarate + AMP (R01083, EC 4.3.2.2). Catalysed by adenylosuccinate lyase: 11444747.
(3) AMP => ADP. ATP + AMP <=> 2 ADP (R00127, EC 2.7.4.3). Catalysed by adenylate kinase: 11407139, 11429873, 11432926, 120576796, 25484059, 25488395; adenylate kinase: 11432884.
(4) ADP => ATP. ATP + NDP <=> ADP + Nucleoside triphosphate (R00331, EC 2.7.4.6). Catalysed by nucleoside-diphosphate kinase: 11407961, 25500090.

## Glutathione biosynthesis, glutamate => glutathione (module M00118, complete in this genome)
(1) L-Glutamate => gamma-L-Glutamyl-L-cysteine. ATP + L-Glutamate + L-Cysteine <=> ADP + Orthophosphate + gamma-L-Glutamyl-L-cysteine (R00894, EC 6.3.2.2). Catalysed by glutamate---cysteine ligase: 11437224, 11441054, 11442621.
(2) gamma-L-Glutamyl-L-cysteine => Glutathione. ATP + gamma-L-Glutamyl-L-cysteine + Glycine <=> ADP + Orthophosphate + Glutathione (R00497, EC 6.3.2.3). Catalysed by glutathione synthase: 11423166, 11425656.

## Lipoic acid biosynthesis, eukaryotes, octanoyl-ACP => dihydrolipoyl-H (module M00882, complete in this genome)
(1) Octanoyl-[acp] => [Glycine cleavage system H]-N6-octanoyl-L-lysine. Octanoyl-[acp] + Glycine cleavage system H <=> [Glycine cleavage system H]-N6-octanoyl-L-lysine + Acyl-carrier protein (R12428, EC 2.3.1.181). Catalysed by lipoyl(octanoyl) transferase 2: 25485344.
(2) [Glycine cleavage system H]-N6-octanoyl-L-lysine => Dihydrolipoylprotein. [Glycine cleavage system H]-N6-octanoyl-L-lysine + [Fe-S] cluster scaffold protein carrying a [4Fe-4S]2+ cluster + 2 S-Adenosyl-L-methionine + 2 Reduced [2Fe-2S] ferredoxin + 8 H+ <=> Dihydrolipoylprotein + [Fe-S] cluster scaffold protein + 2 Hydrogen sulfide + 4 Fe2+ + 2 L-Methionine + 2 5'-Deoxyadenosine + 2 Oxidized [2Fe-2S] ferredoxin (R12424, EC 2.8.1.8). Catalysed by lipoyl synthase: 25483244, 25487617.

## Plastoquinone biosynthesis, homogentisate + solanesyl-PP => plastoquinol (module M00933, complete in this genome)
(1) Homogentisate + all-trans-Nonaprenyl diphosphate => 2-Methyl-6-solanyl-1,4-benzoquinol. Homogentisate + all-trans-Nonaprenyl diphosphate <=> 2-Methyl-6-solanyl-1,4-benzoquinol + Diphosphate + CO2 (R08782, EC 2.5.1.117). Catalysed by homogentisate solanesyltransferase: 25483545.
(2) 2-Methyl-6-solanyl-1,4-benzoquinol => Plastoquinol-9. S-Adenosyl-L-methionine + 2-Methyl-6-solanyl-1,4-benzoquinol <=> S-Adenosyl-L-homocysteine + Plastoquinol-9 (R10709, EC 2.1.1.295). Catalysed by MPBQ/MSBQ methyltransferase: 11429739, 25484476.

## Pimeloyl-ACP biosynthesis, BioC-BioH pathway, malonyl-ACP => pimeloyl-ACP (module M00572, partly present)
(1) Malonyl-[acyl-carrier protein] => Malonyl-[acp] methyl ester. Reaction R09543. No gene is listed for this step.
(2) Malonyl-[acp] methyl ester => 3-Ketoglutaryl-[acp] methyl ester. Malonyl-[acp] methyl ester + Malonyl-[acyl-carrier protein] <=> 3-Ketoglutaryl-[acp] methyl ester + CO2 + Acyl-carrier protein (R10115, EC 2.3.1.179). Catalysed by 3-oxoacyl-[acyl-carrier-protein] synthase II: 11411851, 11446734, 25484188, 25485150, 25486549, 25502219.
(3) 3-Ketoglutaryl-[acp] methyl ester => 3-Hydroxyglutaryl-[acp] methyl ester. 3-Ketoglutaryl-[acp] methyl ester + NADPH + H+ <=> 3-Hydroxyglutaryl-[acp] methyl ester + NADP+ (R10116, EC 1.1.1.100). Catalysed by 3-oxoacyl-[acyl-carrier protein] reductase: 11440405, 25484124, 25499093, 25499094.
(4) 3-Hydroxyglutaryl-[acp] methyl ester => Enoylglutaryl-[acp] methyl ester. 3-Hydroxyglutaryl-[acp] methyl ester <=> Enoylglutaryl-[acp] methyl ester + H2O (R10117, EC 4.2.1.59). Catalysed by 3-hydroxyacyl-[acyl-carrier-protein] dehydratase: 11419786, 25493282.
(5) Enoylglutaryl-[acp] methyl ester => Glutaryl-[acp] methyl ester. Enoylglutaryl-[acp] methyl ester + NADPH + H+ <=> Glutaryl-[acp] methyl ester + NADP+ (R10118, EC 1.3.1.10). Catalysed by enoyl-[acyl-carrier protein] reductase I: 11446620, 25498181.
(6) Glutaryl-[acp] methyl ester => 3-Ketopimeloyl-[acp] methyl ester. Glutaryl-[acp] methyl ester + Malonyl-[acyl-carrier protein] <=> 3-Ketopimeloyl-[acp] methyl ester + CO2 + Acyl-carrier protein (R10119, EC 2.3.1.179). Catalysed by 3-oxoacyl-[acyl-carrier-protein] synthase II: 11411851, 11446734, 25484188, 25485150, 25486549, 25502219.
(7) 3-Ketopimeloyl-[acp] methyl ester => 3-Hydroxypimeloyl-[acp] methyl ester. 3-Ketopimeloyl-[acp] methyl ester + NADPH + H+ <=> 3-Hydroxypimeloyl-[acp] methyl ester + NADP+ (R10120, EC 1.1.1.100). Catalysed by 3-oxoacyl-[acyl-carrier protein] reductase: 11440405, 25484124, 25499093, 25499094.
(8) 3-Hydroxypimeloyl-[acp] methyl ester => Enoylpimeloyl-[acp] methyl ester. 3-Hydroxypimeloyl-[acp] methyl ester <=> Enoylpimeloyl-[acp] methyl ester + H2O (R10121, EC 4.2.1.59). Catalysed by 3-hydroxyacyl-[acyl-carrier-protein] dehydratase: 11419786, 25493282.
(9) Enoylpimeloyl-[acp] methyl ester => Pimeloyl-[acyl-carrier protein] methyl ester. Enoylpimeloyl-[acp] methyl ester + NADPH + H+ <=> Pimeloyl-[acyl-carrier protein] methyl ester + NADP+ (R10122, EC 1.3.1.10). Catalysed by enoyl-[acyl-carrier protein] reductase I: 11446620, 25498181.
(10) Pimeloyl-[acyl-carrier protein] methyl ester => Pimeloyl-[acyl-carrier protein]. Reaction R09725. No gene is listed for this step.

## Heme biosynthesis, bacteria, glutamyl-tRNA => coproporphyrin III => heme (module M00926, partly present)
(1) L-Glutamyl-tRNA(Glu) => (S)-4-Amino-5-oxopentanoate. Reaction R04109 (11407725, 11421100, 11437109), as in step 2 of module M00121.
(2) (S)-4-Amino-5-oxopentanoate => 5-Aminolevulinate. Reaction R02272 (11420447), as in step 3 of module M00121.
(3) 5-Aminolevulinate => Porphobilinogen. Reaction R00036 (11422203), as in step 4 of module M00121.
(4) Porphobilinogen => Hydroxymethylbilane. Reaction R00084 (11441634), as in step 5 of module M00121.
(5) Hydroxymethylbilane => Uroporphyrinogen III. Reaction R03165 (11423221), as in step 6 of module M00121.
(6) Uroporphyrinogen III => Coproporphyrinogen III. Reaction R03197 (11416440, 11419047), as in step 7 of module M00121.
(7) Coproporphyrinogen III => Coproporphyrin III. Coproporphyrinogen III + 3 Oxygen <=> Coproporphyrin III + 3 Hydrogen peroxide (R04178, EC 1.3.3.15). Catalysed by protoporphyrinogen/coproporphyrinogen III oxidase: 11437846, 25484740.
(8) Coproporphyrin III => Fe-coproporphyrin III. Fe-coproporphyrin III + 2 H+ <=> Coproporphyrin III + Fe2+ (R11329, EC 4.99.1.9). Catalysed by protoporphyrin/coproporphyrin ferrochelatase: 11429865, 11436819, 25489881, 25491538.
(9) Fe-coproporphyrin III => Heme. Reaction R11522. No gene is listed for this step.

## Siroheme biosynthesis, glutamyl-tRNA => siroheme (module M00846, partly present)
(1) L-Glutamyl-tRNA(Glu) => (S)-4-Amino-5-oxopentanoate. Reaction R04109 (11407725, 11421100, 11437109), as in step 2 of module M00121.
(2) (S)-4-Amino-5-oxopentanoate => 5-Aminolevulinate. Reaction R02272 (11420447), as in step 3 of module M00121.
(3) 5-Aminolevulinate => Porphobilinogen. Reaction R00036 (11422203), as in step 4 of module M00121.
(4) Porphobilinogen => Hydroxymethylbilane. Reaction R00084 (11441634), as in step 5 of module M00121.
(5) Hydroxymethylbilane => Uroporphyrinogen III. Reaction R03165 (11423221), as in step 6 of module M00121.
(6) Uroporphyrinogen III => Precorrin 2. 2 S-Adenosyl-L-methionine + Uroporphyrinogen III <=> 2 S-Adenosyl-L-homocysteine + Precorrin 2 (R03194, EC 2.1.1.107). Catalysed by uroporphyrin-III C-methyltransferase: 11424663, 25497997.
(7) Precorrin 2 => Sirohydrochlorin. Reaction R03947. No gene is listed for this step.
(8) Sirohydrochlorin => Siroheme. Siroheme + 2 H+ <=> Fe2+ + Sirohydrochlorin (R02864, EC 4.99.1.4). Catalysed by sirohydrochlorin ferrochelatase: 11421071, 11434421.

## Ubiquinone biosynthesis, eukaryotes, 4-hydroxybenzoate + polyprenyl-PP => ubiquinone (module M00128, partly present)
(1) 4-Hydroxybenzoate + all-trans-Polyprenyl diphosphate => 4-Hydroxy-3-polyprenylbenzoate. all-trans-Polyprenyl diphosphate + 4-Hydroxybenzoate <=> 4-Hydroxy-3-polyprenylbenzoate + Diphosphate (R05000, EC 2.5.1.39). Catalysed by 4-hydroxybenzoate polyprenyltransferase: 11435847.
(2) 4-Hydroxy-3-polyprenylbenzoate => 3,4-Dihydroxy-5-polyprenylbenzoate. 4-Hydroxy-3-polyprenylbenzoate + 2 Reduced [2Fe-2S] ferredoxin + Oxygen + 2 H+ <=> 3,4-Dihydroxy-5-polyprenylbenzoate + 2 Oxidized [2Fe-2S] ferredoxin + H2O (R08770, EC 1.14.15.45). Catalysed by 4-hydroxy-3-polyprenylbenzoate 5-hydroxylase / 2-methoxy-6-polyprenylphenol 4-hydroxylase: 11427532, 11446703.
(3) 3,4-Dihydroxy-5-polyprenylbenzoate => 3-Methoxy-4-hydroxy-5-polyprenylbenzoate. 3,4-Dihydroxy-5-polyprenylbenzoate + S-Adenosyl-L-methionine <=> 3-Methoxy-4-hydroxy-5-polyprenylbenzoate + S-Adenosyl-L-homocysteine (R08771, EC 2.1.1.114). Catalysed by polyprenyldihydroxybenzoate methyltransferase / 3-demethylubiquinol 3-O-methyltransferase: 11426775.
(4) 3-Methoxy-4-hydroxy-5-polyprenylbenzoate => 2-Polyprenyl-6-methoxyphenol. 3-Methoxy-4-hydroxy-5-polyprenylbenzoate <=> 2-Polyprenyl-6-methoxyphenol + CO2 (R08772, EC 4.1.1.130). Catalysed by 4-hydroxy-3-methoxy-5-polyprenylbenzoate decarboxylase: 120577299, 25493501, 25493503, 25499128.
(5) 2-Polyprenyl-6-methoxyphenol => 2-Methoxy-6-all-trans-polyprenyl-1,4-benzoquinol. 2-Polyprenyl-6-methoxyphenol + 2 Reduced [2Fe-2S] ferredoxin + Oxygen + 2 H+ <=> 2-Methoxy-6-all-trans-polyprenyl-1,4-benzoquinol + 2 Oxidized [2Fe-2S] ferredoxin + H2O (R13426, EC 1.14.15.46). Catalysed by 4-hydroxy-3-polyprenylbenzoate 5-hydroxylase / 2-methoxy-6-polyprenylphenol 4-hydroxylase: 11427532, 11446703.
(6) 2-Methoxy-6-all-trans-polyprenyl-1,4-benzoquinol => 5-Methoxy-2-methyl-3-(all-trans-polyprenyl)benzene-1,4-diol. S-Adenosyl-L-methionine + 2-Methoxy-6-all-trans-polyprenyl-1,4-benzoquinol <=> S-Adenosyl-L-homocysteine + 5-Methoxy-2-methyl-3-(all-trans-polyprenyl)benzene-1,4-diol (R09737, EC 2.1.1.201). Catalysed by 2-methoxy-6-polyprenyl-1,4-benzoquinol methylase: 11421774.
(7) 5-Methoxy-2-methyl-3-(all-trans-polyprenyl)benzene-1,4-diol => 2-Polyprenyl-3-methyl-6-methoxy-1,4-benzoquinone. Reaction R13456. No gene is listed for this step.
(8) 2-Polyprenyl-3-methyl-6-methoxy-1,4-benzoquinone => 2-Polyprenyl-3-methyl-5-hydroxy-6-methoxy-1,4-benzoquinone. Reaction R13408. No gene is listed for this step.
(9) 2-Polyprenyl-3-methyl-5-hydroxy-6-methoxy-1,4-benzoquinone => Ubiquinone. 2-Polyprenyl-3-methyl-5-hydroxy-6-methoxy-1,4-benzoquinone + S-Adenosyl-L-methionine <=> Ubiquinone + S-Adenosyl-L-homocysteine (R08781, EC 2.1.1.64). Catalysed by polyprenyldihydroxybenzoate methyltransferase / 3-demethylubiquinol 3-O-methyltransferase: 11426775.

## Ascorbate biosynthesis, animals, glucose-1P => ascorbate (module M00129, partly present)
(1) D-Glucose 1-phosphate => UDP-glucose. UTP + D-Glucose 1-phosphate <=> Diphosphate + UDP-glucose (R00289, EC 2.7.7.9). Catalysed by UTP--glucose-1-phosphate uridylyltransferase: 11405188, 11414320, 11442099.
(2) UDP-glucose => UDP-glucuronate. UDP-glucose + H2O + 2 NAD+ <=> UDP-glucuronate + 2 NADH + 2 H+ (R00286, EC 1.1.1.22). Catalysed by UDPglucose 6-dehydrogenase: 11415271, 11416106, 11440905, 25493872.
(3) UDP-glucuronate => beta-D-Glucuronoside. Reaction R01383. No gene is listed for this step.
(4) beta-D-Glucuronoside => D-Glucuronate. Reaction R01478. No gene is listed for this step.
(5) D-Glucuronate => L-Gulonate. L-Gulonate + NADP+ <=> D-Glucuronate + NADPH + H+ (R01481, EC 1.1.1.2). Catalysed by alcohol dehydrogenase (NADP+): 11407540, 11411585, 11419261, 11428103, 25498586, 25501526, 25501528.
(6) L-Gulonate => L-Gulono-1,4-lactone. Reaction R02933. No gene is listed for this step.
(7) L-Gulono-1,4-lactone => Ascorbate. L-Gulono-1,4-lactone + Oxygen <=> L-xylo-Hexulonolactone + Hydrogen peroxide (R03184, EC 1.1.3.8). Catalysed by L-gulonolactone oxidase: 11440416, 25500629. Then: Ascorbate <=> L-xylo-Hexulonolactone (R00647). Non-enzymatic. Alternatively: L-Gulono-1,4-lactone + Oxygen <=> Ascorbate + Hydrogen peroxide (R10053, EC 1.1.3.8). Catalysed by L-gulonolactone oxidase: 11440416, 25500629.

## Pantothenate biosynthesis, valine/L-aspartate => pantothenate (module M00119, partly present)
(1) L-Valine <=> 3-Methyl-2-oxobutanoic acid. L-Valine + 2-Oxoglutarate <=> 3-Methyl-2-oxobutanoic acid + L-Glutamate (R01214, EC 2.6.1.42). Catalysed by branched-chain amino acid aminotransferase: 11408371, 11410393, 11434910, 25490006.
(2) 3-Methyl-2-oxobutanoic acid => 2-Dehydropantoate. 5,10-Methylenetetrahydrofolate + 3-Methyl-2-oxobutanoic acid + H2O <=> Tetrahydrofolate + 2-Dehydropantoate (R01226, EC 2.1.2.11). Catalysed by 3-methyl-2-oxobutanoate hydroxymethyltransferase: 120580006, 120580007, 25491946, 25500823.
(3) 2-Dehydropantoate => (R)-Pantoate. Reaction R02472. No gene is listed for this step.
(4) New starting compound: L-Aspartate => beta-Alanine. Reaction R00489. No gene is listed for this step.
(5) (R)-Pantoate + beta-Alanine => Pantothenate. ATP + (R)-Pantoate + beta-Alanine <=> AMP + Diphosphate + Pantothenate (R02473, EC 6.3.2.1). Catalysed by pantoate--beta-alanine ligase: 11410880.

## C1-unit interconversion, prokaryotes (module M00140, partly present)
(1) Tetrahydrofolate => 5,10-Methylenetetrahydrofolate. 5,10-Methylenetetrahydrofolate + Glycine + H2O <=> Tetrahydrofolate + L-Serine (R00945, EC 2.1.2.1). Catalysed by glycine hydroxymethyltransferase: 11405458, 11415840, 11420162, 11424199, 11429401, 11442479, 11445860.
(2) 5,10-Methylenetetrahydrofolate <=> 5,10-Methenyltetrahydrofolate. Reaction R01220. No gene is listed for this step.
(3) 5,10-Methenyltetrahydrofolate <=> 10-Formyltetrahydrofolate. Reaction R01655. No gene is listed for this step.
(4) 10-Formyltetrahydrofolate => Tetrahydrofolate. Tetrahydrofolate + Formate + ATP <=> ADP + Orthophosphate + 10-Formyltetrahydrofolate (R00943, EC 6.3.4.3). Catalysed by formate--tetrahydrofolate ligase: 11428805.

## Further reactions
2-Oxo-3-hydroxy-4-phosphobutanoate <=> O-Phospho-4-hydroxy-L-threonine. O-Phospho-4-hydroxy-L-threonine + 2-Oxoglutarate <=> 2-Oxo-3-hydroxy-4-phosphobutanoate + L-Glutamate (R05085, EC 2.6.1.52). Catalysed by phosphoserine aminotransferase: 11443166.
Pyridoxine phosphate => Pyridoxal phosphate. Pyridoxine phosphate + Oxygen <=> Hydrogen peroxide + Pyridoxal phosphate (R00278, EC 1.4.3.5). Catalysed by pyridoxamine 5'-phosphate oxidase: 25500655.
L-Glutamine => Carbamoyl phosphate. 2 ATP + L-Glutamine + HCO3- + H2O <=> 2 ADP + Orthophosphate + L-Glutamate + Carbamoyl phosphate (R00575, EC 6.3.5.5). Catalysed by carbamoyl-phosphate synthase large subunit: 11418051; carbamoyl-phosphate synthase small subunit: 11407155, 11424976.
Carbamoyl phosphate => N-Carbamoyl-L-aspartate. Carbamoyl phosphate + L-Aspartate <=> Orthophosphate + N-Carbamoyl-L-aspartate (R01397, EC 2.1.3.2). Catalysed by aspartate carbamoyltransferase catalytic subunit: 11426800, 11437903.
N-Carbamoyl-L-aspartate => (S)-Dihydroorotate. (S)-Dihydroorotate + H2O <=> N-Carbamoyl-L-aspartate (R01993, EC 3.5.2.3). Catalysed by dihydroorotase: 11444984.
(S)-Dihydroorotate => Orotate. (S)-Dihydroorotate + Quinone <=> Orotate + Hydroquinone (R01868, EC 1.3.5.2). Catalysed by dihydroorotate dehydrogenase: 11421923.
Orotate + 5-Phospho-alpha-D-ribose 1-diphosphate => Orotidine 5'-phosphate. Orotidine 5'-phosphate + Diphosphate <=> Orotate + 5-Phospho-alpha-D-ribose 1-diphosphate (R01870, EC 2.4.2.10). Catalysed by uridine monophosphate synthetase: 11414291, 11434799, 11441435.
Orotidine 5'-phosphate => UMP. Orotidine 5'-phosphate <=> UMP + CO2 (R00965, EC 4.1.1.23). Catalysed by uridine monophosphate synthetase: 11414291, 11434799, 11441435.
3-Aminopropanal => beta-Alanine. 3-Aminopropanal + NAD+ + H2O <=> beta-Alanine + NADH + H+ (R00904, EC 1.2.1.3). Catalysed by aldehyde dehydrogenase (NAD+): 11411505, 11413753, 11433409, 11441005, 11443205, 25482459, 25489543, 25492569, 25501312.
8-Amino-7-(carboxyamino)nonanoate => Dethiobiotin. 8-Amino-7-(carboxyamino)nonanoate + ATP <=> Dethiobiotin + ADP + Orthophosphate (R12934, EC 6.3.3.3). Catalysed by bifunctional dethiobiotin synthetase / spermidine---8-amino-7-oxononanoate transaminase: 11446047.
[Lipoyl-carrier protein E2]-N6-octanoyl-L-lysine => Enzyme N6-(dihydrolipoyl)lysine. [Lipoyl-carrier protein E2]-N6-octanoyl-L-lysine + [Fe-S] cluster scaffold protein carrying a [4Fe-4S]2+ cluster + 2 S-Adenosyl-L-methionine + 2 Reduced [2Fe-2S] ferredoxin + 8 H+ <=> Enzyme N6-(dihydrolipoyl)lysine + [Fe-S] cluster scaffold protein + 2 Hydrogen sulfide + 4 Fe2+ + 2 L-Methionine + 2 5'-Deoxyadenosine + 2 Oxidized [2Fe-2S] ferredoxin (R12423, EC 2.8.1.8). Catalysed by lipoyl synthase: 25483244, 25487617.
D-Ribose 5-phosphate + D-Glyceraldehyde 3-phosphate + L-Glutamine => Pyridoxal phosphate. D-Ribose 5-phosphate + D-Glyceraldehyde 3-phosphate + L-Glutamine <=> Pyridoxal phosphate + L-Glutamate + 3 H2O + Orthophosphate (R10089, EC 4.3.3.6). Catalysed by pyridoxal 5'-phosphate synthase pdxS subunit: 11417873, 11446851; pyridoxal 5'-phosphate synthase pdxT subunit: 11409211.
Chorismate => 4-Amino-4-deoxychorismate. Chorismate + L-Glutamine <=> 4-Amino-4-deoxychorismate + L-Glutamate (R01716, EC 2.6.1.85). Catalysed by para-aminobenzoate synthetase: 11408516.
4-Amino-4-deoxychorismate => 4-Aminobenzoate. 4-Amino-4-deoxychorismate <=> 4-Aminobenzoate + Pyruvate (R05553, EC 4.1.3.38). Catalysed by 4-amino-4-deoxychorismate lyase: 25482253, 25487305.
Phylloquinone => Phylloquinol. Phylloquinone + NADH + H+ <=> Phylloquinol + NAD+ (R03816, EC 1.6.5.2). Catalysed by NAD(P)H dehydrogenase (quinone): 11408668, 11410615, 11410649, 11430362, 25492725, 25493238, 25493239, 25502634.
Heme => Heme O. Heme + H2O + trans,trans-Farnesyl diphosphate <=> Heme O + Diphosphate (R07411, EC 2.5.1.141). Catalysed by heme o synthase: 11421926.
Heme O => Heme A. Heme O + H2O + 2 Acceptor <=> Heme A + 2 Reduced acceptor (R07412, EC 1.17.99.9). Catalysed by heme a synthase: 11423535, 11435031.
GTP => 7,8-Dihydroneopterin 3'-triphosphate. GTP + H2O <=> 7,8-Dihydroneopterin 3'-triphosphate + Formate (R00424, EC 3.5.4.16). Catalysed by GTP cyclohydrolase IA: 11438476, 25500271, 25500428.
4-Methyl-5-(2-phosphooxyethyl)thiazole + 4-Amino-5-hydroxymethyl-2-methylpyrimidine diphosphate => Thiamin monophosphate. 4-Amino-5-hydroxymethyl-2-methylpyrimidine diphosphate + 4-Methyl-5-(2-phosphooxyethyl)thiazole <=> Diphosphate + Thiamin monophosphate (R03223, EC 2.5.1.3). Catalysed by hydroxymethylpyrimidine kinase / phosphomethylpyrimidine kinase / thiamine-phosphate diphosphorylase: 11424195.
Menaquinone => Menaquinol. Menaquinone + H+ + NADH <=> Menaquinol + NAD+ (R02964, EC 1.6.5.2). Catalysed by NAD(P)H dehydrogenase (quinone): 11408668, 11410615, 11410649, 11430362, 25492725, 25493238, 25493239, 25502634.
NAD+ => NADP+. ATP + NAD+ <=> ADP + NADP+ (R00104, EC 2.7.1.23). Catalysed by NAD+ kinase: 11443665, 25482442, 25487199, 25489704.
Dihydrofolate <=> Folate. Dihydrofolate + NAD+ <=> Folate + NADH + H+ (R02235, EC 1.5.1.3). Catalysed by dihydrofolate reductase / thymidylate synthase: 11415341, 11440565, 25495385.
Folate => Tetrahydrofolate. Tetrahydrofolate + 2 NAD+ <=> Folate + 2 NADH + 2 H+ (R00937, EC 1.5.1.3). Catalysed by dihydrofolate reductase / thymidylate synthase: 11415341, 11440565, 25495385.
Tetrahydrofolate <=> THF-L-glutamate. ATP + Tetrahydrofolate + L-Glutamate <=> ADP + Orthophosphate + THF-L-glutamate (R00942, EC 6.3.2.17). Catalysed by folylpolyglutamate synthase: 11408143, 11429316, 11430199, 25483316.
Folate => Tetrahydrofolate. Tetrahydrofolate + 2 NADP+ <=> Folate + 2 NADPH + 2 H+ (R00940, EC 1.5.1.3). Catalysed by dihydrofolate reductase / thymidylate synthase: 11415341, 11440565, 25495385.
Dihydrofolate <=> Folate. Dihydrofolate + NADP+ <=> Folate + NADPH + H+ (R02236, EC 1.5.1.3). Catalysed by dihydrofolate reductase / thymidylate synthase: 11415341, 11440565, 25495385.
UDP-glucuronate <=> UDP-D-galacturonate (R01385, EC 5.1.3.6). Catalysed by UDP-glucuronate 4-epimerase: 11421272, 11433233, 11443118, 25480941, 25493624, 25494274.
4-Amino-5-hydroxymethyl-2-methylpyrimidine => 4-Amino-2-methyl-5-(phosphooxymethyl)pyrimidine. ATP + 4-Amino-5-hydroxymethyl-2-methylpyrimidine <=> ADP + 4-Amino-2-methyl-5-(phosphooxymethyl)pyrimidine (R03471, EC 2.7.1.49). Catalysed by hydroxymethylpyrimidine kinase / phosphomethylpyrimidine kinase / thiamine-phosphate diphosphorylase: 11424195.
5-(2-Hydroxyethyl)-4-methylthiazole => 4-Methyl-5-(2-phosphooxyethyl)thiazole. ATP + 5-(2-Hydroxyethyl)-4-methylthiazole <=> ADP + 4-Methyl-5-(2-phosphooxyethyl)thiazole (R04448, EC 2.7.1.50). Catalysed by hydroxyethylthiazole kinase: 25483061, 25483081.
Enzyme N6-(dihydrolipoyl)lysine <=> Enzyme N6-(lipoyl)lysine. Enzyme N6-(dihydrolipoyl)lysine + NAD+ <=> Enzyme N6-(lipoyl)lysine + NADH + H+ (R07618, EC 1.8.1.4). Catalysed by dihydrolipoyl dehydrogenase: 11408806, 11422305, 25494137.
Pyridoxal <=> Pyridoxal phosphate. Pyridoxal phosphate + H2O <=> Pyridoxal + Orthophosphate (R00173, EC 3.1.3.74). Catalysed by pyridoxal phosphate phosphatase PHOSPHO2: 11416997, 11430663, 11431439, 11441709, 25500417, 25500420, 25500421, 25500422.
Pyridoxal <=> Pyridoxal phosphate. ATP + Pyridoxal <=> ADP + Pyridoxal phosphate (R00174, EC 2.7.1.35). Catalysed by pyridoxine kinase: 11430124.
L-Methionine => S-Adenosyl-L-methionine. Orthophosphate + Diphosphate + S-Adenosyl-L-methionine <=> ATP + L-Methionine + H2O (R00177, EC 2.5.1.6). Catalysed by S-adenosylmethionine synthetase: 11432371, 11435308, 11444997, 25483956, 25486640.
Nicotinate => Nicotinate D-ribonucleotide. Nicotinate D-ribonucleotide + Diphosphate + ADP + Orthophosphate <=> Nicotinate + 5-Phospho-alpha-D-ribose 1-diphosphate + ATP + H2O + H+ (R01724, EC 6.3.4.21). Catalysed by nicotinate phosphoribosyltransferase: 11410925, 25493458.
Pyridoxine <=> Pyridoxine phosphate. ATP + Pyridoxine <=> ADP + Pyridoxine phosphate (R01909, EC 2.7.1.35). Catalysed by pyridoxine kinase: 11430124.
Pyridoxine <=> Pyridoxine phosphate. Pyridoxine + Orthophosphate <=> Pyridoxine phosphate + H2O (R01911, EC 3.1.3.74). Catalysed by pyridoxal phosphate phosphatase PHOSPHO2: 11416997, 11430663, 11431439, 11441709, 25500417, 25500420, 25500421, 25500422.
3-(4-Hydroxyphenyl)pyruvate => Homogentisate. 3-(4-Hydroxyphenyl)pyruvate + Oxygen <=> Homogentisate + CO2 (R02521, EC 1.13.11.27). Catalysed by 4-hydroxyphenylpyruvate dioxygenase: 11433008, 11442258, 25482149.
L-Cysteine => [Enzyme]-S-sulfanylcysteine. [Enzyme]-cysteine + L-Cysteine <=> [Enzyme]-S-sulfanylcysteine + L-Alanine (R07460, EC 2.8.1.7). Catalysed by cysteine desulfurase: 11419692.
THF-polyglutamate <=> THF-polyglutamate. ATP + THF-polyglutamate(n) + L-Glutamate <=> ADP + Orthophosphate + THF-polyglutamate(n+1) (R04241, EC 6.3.2.17). Catalysed by folylpolyglutamate synthase: 11408143, 11429316, 11430199, 25483316.
THF-polyglutamate => Tetrahydrofolate. THF-polyglutamate + (n-1) H2O <=> Tetrahydrofolate + (n-1) L-Glutamate (R04242, EC 3.4.19.9). Catalysed by gamma-glutamyl hydrolase: 11415421, 11415422, 11416437.

## Modules complete in this genome
Tocopherol/tocotorienol biosynthesis, homogentisate + phytyl/geranylgeranyl-PP => tocopherol/tocotorienol (M00112)
Riboflavin biosynthesis, plants and bacteria, GTP => riboflavin/FMN/FAD (M00125)
Tetrahydrofolate biosynthesis, GTP => THF (M00126)
Adenine ribonucleotide biosynthesis, IMP => ADP,ATP (M00049)
Pyrimidine ribonucleotide biosynthesis, UMP => UDP/UTP,CDP/CTP (M00052)
Ascorbate biosynthesis, plants, fructose-6P => ascorbate (M00114)
NAD biosynthesis, aspartate => quinolinate => NAD (M00115)
Glutathione biosynthesis, glutamate => glutathione (M00118)
Coenzyme A biosynthesis, pantothenate => CoA (M00120)
Heme biosynthesis, plants and bacteria, glutamate => heme (M00121)
Biotin biosynthesis, pimeloyl-ACP/CoA => biotin (M00123)
Lipoic acid biosynthesis, eukaryotes, octanoyl-ACP => dihydrolipoyl-H (M00882)
Molybdenum cofactor biosynthesis, GTP => molybdenum cofactor (M00880)
Phylloquinone biosynthesis, chorismate (+ phytyl-PP) => phylloquinol (M00932)
Plastoquinone biosynthesis, homogentisate + solanesyl-PP => plastoquinol (M00933)
Pyridoxal phosphate biosynthesis, R5P + glyceraldehyde-3P + glutamine => pyridoxal-P (M00916)
Thiamine biosynthesis, plants, AIR (+ NAD+) => TMP/thiamine/TPP (M00897)
